One subsystem of filtered-Reactions.tbl (DriesClose/Validation-PaRMMoSaHN), a genome-scale metabolic model of an organism or community that the file does not name: 10 reactions and 9 genes.

1. glutamate racemase, EC 5.1.1.3
   L-Glutamate <=> D-Glutamate  (cytosol)
   Genes: MAHDIM_07305

2. UDP-N-acetylmuramoyl-L-alanine:D-glutamate ligase(ADP-forming), EC 6.3.2.9
   ATP + D-Glutamate + UDP-N-acetylmuramoyl-L-alanine => Phosphate + H+ + ADP + UDP-N-acetylmuramoyl-L-alanyl-D-glutamate  (cytosol)
   Genes: MAHDIM_08665

3. UDP-N-acetylmuramoyl-L-alanyl-D-glutamate:L-lysine gamma-ligase (ADP-forming), EC 6.3.2.7
   ATP + L-Lysine + UDP-N-acetylmuramoyl-L-alanyl-D-glutamate => Phosphate + H+ + ADP + UDP-N-acetylmuramoyl-L-alanyl-D-glutamyl-L-lysine  (cytosol)
   Genes: MAHDIM_10240

4. UDP-N-acetylmuramoyl-L-alanyl-D-glutamyl-L-lysine:alanyl-D-alanine ligase (ADP-forming), EC 6.3.2.10
   ATP + Ala-Ala + UDP-N-acetylmuramoyl-L-alanyl-D-glutamyl-L-lysine => Phosphate + H+ + ADP + UDP-N-acetylmuramoyl-L-alanyl-D-glutamyl-L-lysyl-D-alanyl-D-alanine  (cytosol)
   Genes: MAHDIM_02360

5. Phosphoenolpyruvate:UDP-N-acetyl-D-glucosamine 1-carboxyvinyl-transferase, EC 2.5.1.7
   Phosphoenolpyruvate + UDP-N-acetylglucosamine => Phosphate + UDP-N-acetylglucosamine enolpyruvate  (cytosol)
   Genes: MAHDIM_02205 or MAHDIM_03020

6. UDP-N-acetylmuramate:NADP+ oxidoreductase, EC 1.3.1.98, 1.1.1.158
   H+ + NADH + UDP-N-acetylglucosamine enolpyruvate => NAD + UDP-MurNAc  (cytosol)
   Genes: MAHDIM_06615

7. UDP-N-acetylmuramate:L-alanine ligase (ADP-forming), EC 6.3.2.8
   ATP + L-Alanine + UDP-MurNAc => Phosphate + H+ + ADP + UDP-N-acetylmuramoyl-L-alanine  (cytosol)
   Genes: MAHDIM_11720

8. UDP-N-acetylmuramate:NADP+ oxidoreductase, EC 1.3.1.98, 1.1.1.158
   H+ + NADPH + UDP-N-acetylglucosamine enolpyruvate => NADP + UDP-MurNAc  (cytosol)
   Genes: MAHDIM_06615

9. D-AlanineD-Alanine ligase (ADP-forming), EC 6.3.2.4
   ATP + 2 D-Alanine => Phosphate + H+ + ADP + Ala-Ala  (cytosol)
   Genes: MAHDIM_02355

10. UDP-N-acetylmuramoyl-L-alanyl-D-glutamyl-meso-2,6-diaminoheptanedioate:D-alanyl-D-alanine ligase(ADP-forming), EC 6.3.2.10
   ATP + Ala-Ala + UDP-N-acetylmuramoyl-L-alanyl-D-gamma-glutamyl-meso-2-6-diaminopimelate => Phosphate + H+ + ADP + UDP-N-acetylmuramoyl-L-alanyl-D-glutamyl-6-carboxy-L-lysyl-D-alanyl- D-alanine  (cytosol)
   Genes: MAHDIM_02360

Genes: MAHDIM_07305, MAHDIM_02205, MAHDIM_03020, MAHDIM_02355, MAHDIM_08665, MAHDIM_10240, MAHDIM_06615, MAHDIM_11720, MAHDIM_02360

Subsystem: UDP-N-acetylmuramoyl-pentapeptide biosynthesis II (lysine-containing)